1261069.4 (emmamglass/bacterialvaginosis_interactions): Carbon fixation in photosynthetic organisms
Organism: Gardnerella vaginalis JCP8481A
3 reactions and 3 genes.
The model file names no subsystems; reactions are grouped by the subsystem or pathway that their identifiers have in BiGG, VMH, KEGG or MetaCyc, so a group may be only a fragment of its pathway.
Gene identifiers with a prefix, such as gvg:HMPREF0421_20576, appear to be sequence matches in KEGG and can belong to other species.

1. D-fructose-6-phosphate D-erythrose-4-phosphate-lyase (adding phosphate, acetyl-phosphate-forming), EC 4.1.2.22
   6-O-phosphonato-beta-D-fructofuranose + Phosphate → D-Erythrose4-phosphate + H2O + Acetylphosphate  (cytosol)
   Genes: gvg:HMPREF0421_20576

2. Transketolase, Putative, EC 2.2.1.1
   D-fructose-6-phosphate + Glyceraldehyde3-phosphate ⇌ D-Xylulose5-phosphate + D-Erythrose4-phosphate  (cytosol)
   Genes: gva:HMPREF0424_0902

3. Sedoheptulose 1,7-Bisphosphate D-Glyceraldehyde-3-Phosphate-Lyase, EC 4.1.2.-, 4.1.2.13
   Glycerone-phosphate + D-Erythrose4-phosphate ⇌ Sedoheptulose 1,7-bisphosphate  (cytosol)
   Genes: gva:HMPREF0424_0114